One subsystem of AGORA2 Bacillus cereus VD166, a genome-scale metabolic model of Bacillus cereus VD166, version 2.01: 16 reactions and 42 genes.

- 2-Hydroxybutyrate + NAD+ ⇌ 2-Oxobutanoate + H+ + NADH in the cytosol. 2-Hydroxybutyrate:NAD+ Oxidoreductase (EC 1.1.1.27), encoded by IK9_RS21100 or WP_000715341.1 or IK9_RS00125 or WP_000715321.1 or IK9_RS15045 or WP_000820649.1.
- 2-Oxobutanoate + CoA → Formate + Propanoyl-CoA in the cytosol. 2-Oxobutanoate formate lyase (EC 2.3.1.54), encoded by IK9_RS23960.
- H2O + Oxaloacetate + Propanoyl-CoA → 2-methylcitrate(3-) + CoA + H+ in the cytosol. 2-Methylcitrate Synthase (EC 2.3.3.5), encoded by IK9_RS13200 or IK9_RS18640.
- 2-methylcitrate(3-) → (Z)-but-2-ene-1,2,3-tricarboxylate + H2O in the cytosol. 2-methylcitrate dehydratase (EC 4.2.1.79), encoded by IK9_RS13195 or WP_000598123.1.
- (Z)-but-2-ene-1,2,3-tricarboxylate + H2O ⇌ (2S,3R)-3-hydroxybutane-1,2,3-tricarboxylate in the cytosol. 2-Methylisocitrate Dehydratase (EC 4.2.1.99), encoded by IK9_RS06390.
- (2S,3R)-3-hydroxybutane-1,2,3-tricarboxylate ⇌ Pyruvate + Succinate in the cytosol. methylisocitrate lyase (EC 4.1.3.30), encoded by IK9_RS13190 or WP_000312639.1.
- Malonyl-CoA + Pyruvate ⇌ Acetyl-CoA + Oxaloacetate in the cytosol. Malonyl CoA pyruvate carboxytransferase, encoded by WP_000018849.1 or IK9_RS05095.
- (S)-methylmalonyl-CoA(5-) + Pyruvate ⇌ Oxaloacetate + Propanoyl-CoA in the cytosol. S 2 Methyl 3 oxopropanoyl CoA pyruvate carboxyltransferase, encoded by IK9_RS05095 or WP_000018849.1.
- choloyl-CoA(4-) + Propanoyl-CoA ⇌ 3alpha,7alpha,12alpha-trihydroxy-24-oxo-5beta-cholestan-26-oyl-CoA(4-) + CoA in the cytosol. Propanoyl-CoA:acetyl-CoA C-acyltransferase, encoded by WP_001084195.1.
- phosphate + Propanoyl-CoA → CoA + Propanoyl phosphate in the cytosol. Phosphate acetyltransferase (EC 2.3.1.8), encoded by IK9_RS22915 or WP_000067215.1.
- ADP + Propanoyl phosphate ⇌ ATP + Propionate in the cytosol. Propionate kinase (EC 2.7.2.1), encoded by IK9_RS01325 or WP_000034575.1.
- ATP + CoA + Propionate → ADP + phosphate + Propanoyl-CoA in the cytosol. Acetate Coenzyme A Ligase (ADP-Forming) (EC 6.2.1.13), encoded by unknown gene and IK9_RS01210.
- Acetoacetate + ATP + CoA → Acetoacetyl-CoA + AMP + Diphosphate in the cytosol. Acetoacetyl Coenzyme A:Acetate Coa-Transferase (EC 6.2.1.16), encoded by IK9_RS12195 and (WP_000414746.1 or IK9_RS07790 or IK9_RS11315 or IK9_RS19740 or WP_000980172.1 or WP_001055178.1 or IK9_RS26360 or IK9_RS18755 or WP_000282003.1 or IK9_RS01905 or IK9_RS26215 or IK9_RS06330).
- ATP + H+ + Isobutyrate, 2-Methylpropanoate ⇌ 2-Methylpropanoyl phosphate + ADP in the cytosol. ATP:branched-chain-fatty-acid 1-phosphotransferase, encoded by WP_000692451.1 or WP_000448038.1.
- Homocitrate ⇌ H2O + cis-Homoaconitate (iAF692) in the cytosol. 2-Hydroxybutane-1,2,4-tricarboxylate hydro-lyase, encoded by WP_000877670.1.
- CoA + 3-oxopropanoate + NADP+ ⇌ H+ + Malonyl-CoA + NADPH in the cytosol. 3-Oxopropanoate:NADP+ oxidoreductase (decarboxylating, CoA-acetylating), encoded by WP_000414846.1 or IK9_RS12815 or IK9_RS05530 or WP_000591705.1.

Genes: IK9_RS21100, WP_000715341.1, IK9_RS00125, WP_000715321.1, IK9_RS15045, WP_000820649.1, IK9_RS12195, WP_000414746.1, IK9_RS07790, IK9_RS11315, IK9_RS19740, WP_000980172.1, WP_001055178.1, IK9_RS26360, IK9_RS18755, WP_000282003.1, IK9_RS01905, IK9_RS26215, IK9_RS06330, IK9_RS01210, WP_000692451.1, WP_000448038.1, WP_000018849.1, IK9_RS05095, IK9_RS13195, WP_000598123.1, WP_000877670.1, IK9_RS13190, WP_000312639.1, IK9_RS13200, IK9_RS18640, IK9_RS06390, WP_000414846.1, IK9_RS12815, IK9_RS05530, WP_000591705.1, IK9_RS23960, IK9_RS01325, WP_000034575.1, WP_001084195.1, IK9_RS22915, WP_000067215.1

Subsystem: Propanoate metabolism